# Cardiolipin Biosynthesis CL(20:2(11Z,14Z)/22:5(4Z,7Z,10Z,13Z,16Z)/20:5(5Z,8Z,11Z,14Z,17Z)/18:1(9Z)) (SMP0340092, PW345830)

Organism: Mus musculus
Category: Metabolite Pathway / Metabolic
Propagated by homology from PW255434

## Summary
Cardiolipin (CL) is an important component of the inner mitochondrial membrane where it constitutes about 20% of the total lipid composition. It is essential for the optimal function of numerous enzymes that are involved in mitochondrial energy metabolism (Wikipedia). Cardiolipin biosynthesis occurs mainly in the mitochondria, but there also exists an alternative synthesis route for CDP-diacylglycerol that takes place in the endoplasmic reticulum. This second route may supplement this pathway. All membrane-localized enzymes are coloured dark green in the image. First, dihydroxyacetone phosphate (or glycerone phosphate) from glycolysis is used by the cytosolic enzyme glycerol-3-phosphate dehydrogenase [NAD(+)] to synthesize sn-glycerol 3-phosphate. Second, the mitochondrial outer membrane enzyme glycerol-3-phosphate acyltransferase esterifies an acyl-group to the sn-1 position of sn-glycerol 3-phosphate to form 1-acyl-sn-glycerol 3-phosphate (lysophosphatidic acid or LPA). Third, the enzyme 1-acyl-sn-glycerol-3-phosphate acyltransferase converts LPA into phosphatidic acid (PA or 1,2-diacyl-sn-glycerol 3-phosphate) by esterifying an acyl-group to the sn-2 position of the glycerol backbone. PA is then transferred to the inner mitochondrial membrane to continue cardiolipin synthesis. Fourth, magnesium-dependent phosphatidate cytidylyltransferase catalyzes the conversion of PA into CDP-diacylglycerol. Fifth, CDP-diacylglycerol--glycerol-3-phosphate 3-phosphatidyltransferase synthesizes phosphatidylglycerophosphate (PGP). Sixth, phosphatidylglycerophosphatase and protein-tyrosine phosphatase dephosphorylates PGP to form phosphatidylglycerol (PG). Last, cardiolipin synthase catalyzes the synthesis of cardiolipin by transferring a phosphatidyl group from a second CDP-diacylglycerol to PG. It requires a divalent metal cation cofactor.

## Reactions among these elements
1. Dihydroxyacetone phosphate + NADH => Glycerol 3-phosphate + NAD; catalyst: Glycerol-3-phosphate dehydrogenase [NAD(+)], cytoplasmic (Gpd1)
2. Eicosadienoyl-CoA + Glycerol 3-phosphate => Coenzyme A + LysoPA(20:2(11Z,14Z)/0:0); catalyst: Glycerol-3-phosphate acyltransferase (Gpam)
3. LysoPA(20:2(11Z,14Z)/0:0) + Osbondoyl-CoA => Coenzyme A + PA(20:2(11Z,14Z)/22:5(4Z,7Z,10Z,13Z,16Z)); catalyst: 1-Acyl-sn-glycerol-3-phosphate acyltransferase epsilon

## Proteins
Glycerol-3-phosphate dehydrogenase [NAD(+)], cytoplasmic (Gpd1, P13707); Glycerol-3-phosphate dehydrogenase [NAD(+)], cytoplasmic (Gpd1, Q5DTS5); 1-Acyl-sn-glycerol-3-phosphate acyltransferase epsilon (Agpat5, Q9D1E8); 1-acyl-sn-glycerol-3-phosphate acyltransferase epsilon (Agpat5, Q8CGN6); Phosphatidate cytidylyltransferase 2 (Cds2, Q99L43); Phosphatidate cytidylyltransferase 2 (Cds2, Q6NSU1); CDP-diacylglycerol--glycerol-3-phosphate 3-phosphatidyltransferase, mitochondrial (Pgs1, Q8BHF7); CDP-diacylglycerol--glycerol-3-phosphate 3-phosphatidyltransferase, mitochondrial (Pgs1, Q8R4R7); Phosphatidylglycerophosphatase and protein-tyrosine phosphatase 1 (Ptpmt1, Q66GT5); Phosphatidylglycerophosphatase and protein-tyrosine phosphatase 1 (Ptpmt1, Q9D622); Glycerol-3-phosphate acyltransferase; Cardiolipin synthase

## Genes in the diagram
Gpam, Crls1

## Metabolites
Coenzyme A; Cytidine monophosphate; Cytidine triphosphate; Dihydroxyacetone phosphate; Eicosadienoyl-CoA; Glycerol 3-phosphate; Hydrogen Ion; LysoPA(20:2(11Z,14Z)/0:0); NAD; NADH; Osbondoyl-CoA; PA(20:2(11Z,14Z)/22:5(4Z,7Z,10Z,13Z,16Z)); PG(16:0/16:0); Phosphate; Pyrophosphate; Water

## References
PMID 3027100, PMID 3755721, PMID 3015943, PMID 1721057, PMID 16682971, PMID 16141072